A KEGG organism pathway
Organism: Stenotrophomonas maltophilia R551-3 (Prokaryotes > Bacteria > other Gammaproteobacteria > Stenotrophomonas)
The steps and any description are KEGG's general ones. This genome's genes are matched to them by orthology.

Reaction sequence 1 (genes listed for only part of it):
Step 1: D-Erythrose 4-phosphate <=> 4-Phospho-D-erythronate. Reaction R01825. No gene is listed for this step.
Step 2: 4-Phospho-D-erythronate <=> 2-Oxo-3-hydroxy-4-phosphobutanoate. Reaction R04210. No gene is listed for this step.
Step 3: 2-Oxo-3-hydroxy-4-phosphobutanoate <=> O-Phospho-4-hydroxy-L-threonine. O-Phospho-4-hydroxy-L-threonine + 2-Oxoglutarate <=> 2-Oxo-3-hydroxy-4-phosphobutanoate + L-Glutamate (R05085, EC 2.6.1.52). Catalysed by phosphoserine aminotransferase: Smal_2540.
Step 4: O-Phospho-4-hydroxy-L-threonine => 2-Amino-3-oxo-4-phosphonooxybutyrate. O-Phospho-4-hydroxy-L-threonine + NAD+ <=> 2-Amino-3-oxo-4-phosphonooxybutyrate + NADH + H+ (R05681, EC 1.1.1.262). Catalysed by 4-hydroxythreonine-4-phosphate dehydrogenase: Smal_0669.
Step 5: 2-Amino-3-oxo-4-phosphonooxybutyrate => 3-Amino-2-oxopropyl phosphate. 2-Amino-3-oxo-4-phosphonooxybutyrate <=> 3-Amino-2-oxopropyl phosphate + CO2 (R07406, EC 1.1.1.262). Catalysed by 4-hydroxythreonine-4-phosphate dehydrogenase: Smal_0669.
Step 6: 3-Amino-2-oxopropyl phosphate => Pyridoxine phosphate. 3-Amino-2-oxopropyl phosphate + 1-Deoxy-D-xylulose 5-phosphate <=> Pyridoxine phosphate + Orthophosphate + 2 H2O (R05838, EC 2.6.99.2). Catalysed by pyridoxine 5-phosphate synthase: Smal_0014.
Step 7: Pyridoxine phosphate => Pyridoxal phosphate. Pyridoxine phosphate + Oxygen <=> Hydrogen peroxide + Pyridoxal phosphate (R00278, EC 1.4.3.5). Catalysed by pyridoxamine 5'-phosphate oxidase: Smal_3033.

Further reactions:
  O-Phospho-4-hydroxy-L-threonine => 4-Hydroxy-L-threonine. O-Phospho-4-hydroxy-L-threonine + H2O <=> 4-Hydroxy-L-threonine + Orthophosphate (R05086, EC 4.2.3.1). Catalysed by threonine synthase: Smal_1751.
  Pyridoxal => Pyridoxal phosphate. ATP + Pyridoxal <=> ADP + Pyridoxal phosphate (R00174, EC 2.7.1.35). Catalysed by pyridoxine kinase: Smal_1604.
  Pyridoxine <=> Pyridoxal. Pyridoxine + Oxygen <=> Pyridoxal + Hydrogen peroxide (R01711, EC 1.4.3.5). Catalysed by pyridoxamine 5'-phosphate oxidase: Smal_3033.
  Pyridoxine => Pyridoxine phosphate. ATP + Pyridoxine <=> ADP + Pyridoxine phosphate (R01909, EC 2.7.1.35). Catalysed by pyridoxine kinase: Smal_1604.
  Pyridoxamine phosphate => Pyridoxal phosphate. Pyridoxamine phosphate + H2O + Oxygen <=> Pyridoxal phosphate + Ammonia + Hydrogen peroxide (R00277, EC 1.4.3.5). Catalysed by pyridoxamine 5'-phosphate oxidase: Smal_3033.
  Pyridoxamine <=> Pyridoxal. Pyridoxamine + H2O + Oxygen <=> Pyridoxal + Ammonia + Hydrogen peroxide (R01710, EC 1.4.3.5). Catalysed by pyridoxamine 5'-phosphate oxidase: Smal_3033.
  Pyridoxamine => Pyridoxamine phosphate. ATP + Pyridoxamine <=> ADP + Pyridoxamine phosphate (R02493, EC 2.7.1.35). Catalysed by pyridoxine kinase: Smal_1604.

Compounds on the reference map, across all species:
Pyridoxal phosphate; L-Glutamine; D-Ribose 5-phosphate; D-Glyceraldehyde 3-phosphate; Succinate semialdehyde; Pyridoxal; Glycolaldehyde; D-Erythrose 4-phosphate; Pyridoxine; Pyridoxamine; Pyridoxine phosphate; Pyridoxamine phosphate; 4-Pyridoxate; 4-Pyridoxolactone; 2-(Acetamidomethylene)succinate; 3-Hydroxy-2-methylpyridine-5-carboxylate; 4-Phospho-D-erythronate; 2-(Hydroxymethyl)-4-oxobutanoate; 3-Hydroxy-2-methylpyridine-4,5-dicarboxylate; 2-(Hydroxymethyl)-3-(acetamidomethylene)succinate; 3-Hydroxy-4-hydroxymethyl-2-methylpyridine-5-carboxylate; 2-Methyl-3-hydroxy-5-formylpyridine-4-carboxylate; Isopyridoxal; 5-Pyridoxolactone; 2-Oxo-3-hydroxy-4-phosphobutanoate; O-Phospho-4-hydroxy-L-threonine; 4-Hydroxy-L-threonine; 2-Amino-3-oxo-4-phosphonooxybutyrate; 3-Amino-2-oxopropyl phosphate

Name of this pathway: Vitamin B6 metabolism - Stenotrophomonas maltophilia R551-3
KEGG pathway smt00750
Class: Metabolism > Metabolism of cofactors and vitamins

Related pathways:
  Glycolysis / Gluconeogenesis; Pentose phosphate pathway; Glyoxylate and dicarboxylate metabolism; Butanoate metabolism; Thiamine metabolism
